A KEGG organism pathway
Organism: Saccharolobus islandicus M.16.27 (Prokaryotes > Archaea > Thermoproteota > Saccharolobus)
Derived from the reference map by orthology, which does not show that the pathway is active here.

Reactions:
Nitrate => Nitrite. Nitrite + Acceptor + H2O <=> Nitrate + Reduced acceptor (R00798, EC 1.7.99.-). Catalysed by nitrate reductase / nitrite oxidoreductase, alpha subunit: M1627_0832; nitrate reductase / nitrite oxidoreductase, beta subunit: M1627_0833.
Nitrate => Nitrite. Nitrate + Hydroquinone <=> Nitrite + Quinone + H2O (R09497, EC 1.7.5.1). Catalysed by nitrate reductase / nitrite oxidoreductase, alpha subunit: M1627_0832; nitrate reductase / nitrite oxidoreductase, beta subunit: M1627_0833.

Name of this pathway: Nitrogen cycle - Saccharolobus islandicus M.16.27
KEGG pathway sim01310
Class: Pathway map
